Starch and sucrose metabolism in Lactobacillus helveticus DPC 4571
Subsystem of AGORA2 Lactobacillus helveticus DPC 4571, a genome-scale metabolic model of Lactobacillus helveticus DPC 4571, version 2.01. It holds 14 reactions and 7 genes.
Reactions are grouped by the subsystem they have in other AGORA2 strains.

1. 1,4-beta-D-Glucan glucohydrolase (BGLA), EC 3.2.1.21
   cellobiose + H2O -> 2 D-glucose  (cytoplasm)
   Genes: 405566.17.peg.978 or 405566.17.peg.996

2. beta-glucosidase (methyl-alpha-D-glucoside) (MADGBG), EC 3.2.1.21
   H2O + alpha-Methyl-D-glucoside <-> D-glucose + methanol  (cytoplasm)
   Genes: 405566.17.peg.978 or 405566.17.peg.996

3. beta-glucosidase (MBDGBG), EC 3.2.1.21
   H2O + beta-Methylglucoside <-> D-glucose + methanol  (cytoplasm)
   Genes: 405566.17.peg.978 or 405566.17.peg.996

4. Maltose phosphorylase (MLTP4), EC 2.4.1.8
   Maltose + phosphate <-> beta D-Glucose 1-phosphate + D-glucose  (cytoplasm)
   Genes: 405566.17.peg.2139 and 405566.17.peg.2139

5. alpha,alpha-Trehalose:orthophosphate beta-D-glucosyltransferase (TREGLUDR2), EC 2.4.1.64
   phosphate + Trehalose <-> beta D-Glucose 1-phosphate + D-glucose  (cytoplasm)
   Genes: 405566.17.peg.2139 and 405566.17.peg.2139

6. Maltodextrin glucosidase (dextrin) (DEXTRINASE), EC 3.2.1.20
   Dextrin + 5 H2O -> 6 D-glucose  (cytoplasm)
   Genes: 405566.17.peg.2141

7. Isomaltose 6-alpha-D-glucanohydrolase (ISOMALT), EC 3.2.1.10
   H2O + Isomaltose, Brachiose -> 2 D-glucose  (cytoplasm)
   Genes: 405566.17.peg.2141

8. Maltodextrin glucosidase (maltoheptaose) (MLTG5), EC 3.2.1.1
   H2O + maltoheptaose -> D-glucose + Maltohexaose  (cytoplasm)
   Genes: 405566.17.peg.2141

9. Maltodextrin glucosidase (maltohexaose) (MLTG4), EC 3.2.1.1
   H2O + Maltohexaose -> D-glucose + maltopentaose  (cytoplasm)
   Genes: 405566.17.peg.2141

10. Maltodextrin glucosidase (maltopentaose) (MLTG3), EC 3.2.1.1
   H2O + maltopentaose -> D-glucose + Maltotetraose  (cytoplasm)
   Genes: 405566.17.peg.2141

11. Maltodextrin glucosidase (maltotetraose) (MLTG2), EC 3.2.1.1
   H2O + Maltotetraose -> D-glucose + maltotriose  (cytoplasm)
   Genes: 405566.17.peg.2141

12. Maltodextrin Glucosidase (Maltotriose) (MLTG1), EC 3.2.1.20
   H2O + maltotriose -> D-glucose + Maltose  (cytoplasm)
   Genes: 405566.17.peg.2141

13. Alpha-Glucosidase (MALT), EC 3.2.1.20
   H2O + Maltose -> 2 D-glucose  (cytoplasm)
   Genes: 405566.17.peg.2141 or 405566.17.peg.165

14. trehalose-6-phosphate hydrolase (TRE6PH), EC 3.2.1.93
   H2O + alpha,alpha-Trehalose 6-phosphate -> D-Glucose 6-phosphate + D-glucose  (cytoplasm)
   Genes: 405566.17.peg.1227 or 405566.17.peg.1226

Genes: 405566.17.peg.978, 405566.17.peg.996, 405566.17.peg.2141, 405566.17.peg.165, 405566.17.peg.2139, 405566.17.peg.1227, 405566.17.peg.1226